Zeatin biosynthesis in Escherichia coli BCE006 MS 23
Subsystem of AGORA2 Escherichia coli BCE006 MS 23, a genome-scale metabolic model of Escherichia coli BCE006 MS 23, version 2.01. It holds 3 reactions and 3 genes.

reaction | equation | compartment | EC | gene rule | PMID
2IPDPIPT: 2-Isopentenyl-diphosphate:ATP delta2-isopentenyltransferase | ATP + Dimethylallyl diphosphate + H+ <=> Isopentenyladenosine-5-triphosphate + Diphosphate | cytosol | - | ECBCE006MS23_RS17945 or WP_000764731.1 | -
ASAL: O-Acetyl-L-serine acetate-lyase (adding N6-substituted adenine) | O-Acetyl-L-serine + trans-Zeatin <=> Acetate + H+ + Lupinate | cytosol | - | WP_001508662.1 | -
IPDPIPT: 2-Isopentenyl-diphosphate:ADP delta2-isopentenyltransferase | ADP + Dimethylallyl diphosphate + H+ <=> Isopnetenyladenosine-5-diphosphate + Diphosphate | cytosol | - | WP_000764731.1 or ECBCE006MS23_RS17945 | -

Genes: ECBCE006MS23_RS17945, WP_000764731.1, WP_001508662.1